# Triacylglycerol Degradation TG(18:1(9Z)/18:0/22:0) (SMP0012778, PW013641)

Organism: Arabidopsis thaliana
Category: Metabolite Pathway / Metabolic

## Summary
In higher plants, the primary seed storage reserve is triacylglycerol rather than carbohydrates. Thus, triacylglycerol degradation is an important pathway from which plants obtain energy for growth. First, triacylglycerol lipase, an enzyme localized to the oil body (storage vacuole) membrane, catalyzes the conversion of a triglyceride into a 1,2-diglyceride. Second, the predicted enzyme diglyceride lipase (coloured orange in the image) is theorized to catalyze the conversion of a 1,2-diglyceride iinto a 2-acylglycerol. Third, a 2-acylglycerol is spontaneously converted into a 1-monoglyceride. Fourth, acylhydrolase catalyzes the conversion of a 1-monoglyceride into glycerol. Fifth, glycerol kinase catalyzes the conversion of glycerol into glycerol 3-phosphate. Sixth, glycerol-3-phosphate dehydrogenase (coloured dark green in the image), localized to the mitochondrial inner membrane, catalyzes the conversion of glycerol 3-phosphate into glycerone phosphate.

## Proteins
glycerol kinase (NHO1, Q9M8L4); acylhydrolase (DSEL, O49523); glycerol 3-phosphate transporter (?, Z0Z000); glycerol-3-phosphate dehydrogenase (SDP6, Q9SS48); diglyceride lipase (?, Z0Z000); triacylglycerol lipase (SDP1, Q9LZA6)

## Metabolites
Adenosine diphosphate; Adenosine triphosphate; Behenic acid; DG(18:1(9Z)/18:0/0:0); Glycerol; Glycerol 3-phosphate; Glycerone phosphate; Hydrogen Ion; MG(0:0/18:0/0:0); MG(18:0/0:0/0:0); Oleic acid; Stearic acid; TG(18:1(9Z)/18:0/22:0); Water; an electron-transfer quinone; electron-transfer quinol

## Reactions
1. TG(18:1(9Z)/18:0/22:0) + Water => DG(18:1(9Z)/18:0/0:0) + Hydrogen Ion + Behenic acid; catalyst: triacylglycerol lipase (SDP1); EC 3.1.1.3
2. DG(18:1(9Z)/18:0/0:0) + Water => Oleic acid + Hydrogen Ion + MG(0:0/18:0/0:0); catalyst: diglyceride lipase (?); EC 3.1.1.34/3.1.1.79
3. MG(0:0/18:0/0:0) => MG(18:0/0:0/0:0); spontaneous
4. Water + MG(18:0/0:0/0:0) => Glycerol + Stearic acid + Hydrogen Ion; catalyst: acylhydrolase (DSEL); EC 3.1.1.23
5. Glycerol + Adenosine triphosphate <=> Adenosine diphosphate + Hydrogen Ion + Glycerol 3-phosphate; catalyst: glycerol kinase (NHO1); EC 2.7.1.30
6. Transport: Glycerol 3-phosphate [Cytosol] => Glycerol 3-phosphate [Mitochondrial Inner Membrane]; transporter: glycerol 3-phosphate transporter (?)
7. Glycerol 3-phosphate + an electron-transfer quinone => Glycerone phosphate + electron-transfer quinol; catalyst: glycerol-3-phosphate dehydrogenase (SDP6); EC 1.1.5.3

## Linked pathways
diacylglycerol and triacylglycerol biosynthesis via TG(18:1(9Z)/18:0/22:0)

## References
PMID 22303259, PMID 21477884, PMID 14756771, PMID 12586344, PMID 11130712, PMID 27862469, PMID 11130713